KBase model GCF_000299355.1: Pantothenate and CoA biosynthesis
Organism: Gottschalkia acidurici 9a
11 reactions and 7 genes.
The model file names no subsystems; reactions are grouped by the subsystem or pathway that their identifiers have in BiGG, VMH, KEGG or MetaCyc, so a group may be only a fragment of its pathway.

- ATP + PAN ⇌ ADP + H+ + 4-phosphopantothenate in the cytosol. ATP:pantothenate 4'-phosphotransferase (EC 2.7.1.33), encoded by CURI_RS11820.
- CTP + L-Cysteine + 4-phosphopantothenate → PPi + CMP + 2 H+ + (R)-4'-Phosphopantothenoyl-L-cysteine in the cytosol. (R)-4'-Phosphopantothenate:L-cysteine ligase (EC 6.3.2.5), encoded by CURI_RS08440.
- H+ + (R)-4'-Phosphopantothenoyl-L-cysteine → CO2 + Phosphopantetheine in the cytosol. N-[(R)-4'-Phosphopantothenoyl]-L-cysteine carboxy-lyase (EC 4.1.1.36), encoded by CURI_RS08440.
- ATP + Phosphopantetheine ⇌ PPi + Dephospho-CoA in the cytosol. ATP:pantetheine-4'-phosphate adenylyltransferase (EC 2.7.7.3), encoded by CURI_RS08310.
- ATP + Dephospho-CoA → ADP + CoA + H+ in the cytosol. ATP:dephospho-CoA 3'-phosphotransferase (EC 2.7.1.24), encoded by CURI_RS05000.
- ATP + L-Cysteine + 4-phosphopantothenate → PPi + AMP + 2 H+ + (R)-4'-Phosphopantothenoyl-L-cysteine in the cytosol. (R)-4'-Phosphopantothenate:L-cysteine ligase (EC 6.3.2.5, 6.3.2.51), encoded by CURI_RS08440.
- NADP + Pantoate ⇌ NADPH + H+ + 2-Dehydropantoate in the cytosol. (R)-Pantoate:NADP+ 2-oxidoreductase (EC 1.1.1.169), encoded by CURI_RS06240.
- H2O + 3-Methyl-2-oxobutanoate + 5-10-Methylenetetrahydrofolate ⇌ Tetrahydrofolate + 2-Dehydropantoate in the cytosol. 5,10-Methylenetetrahydrofolate:3-methyl-2-oxobutanoate hydroxymethyltransferase (EC 2.1.2.11), encoded by CURI_RS12930.
- NADPH + H+ + ALCTT ⇌ NADP + 2,3-Dihydroxy-isovalerate in the cytosol. 2,3-Dihydroxy-3-methylbutanoate:NADP+ oxidoreductase (isomerizing) (EC 1.1.1.86), encoded by CURI_RS06240.
- 2,3-Dihydroxy-isovalerate → H2O + 3-Methyl-2-oxobutanoate in the cytosol. 2,3-Dihydroxy-3-methylbutanoate hydro-lyase (EC 4.2.1.9), encoded by CURI_RS06245.
- CoA + apo-ACP → Adenosine 3-5-bisphosphate + ACP in the cytosol. CoA:apo-[acyl-carrier-protein] pantetheinephosphotransferase (EC 2.7.8.-, 2.7.8.7), no gene assigned.

Genes: CURI_RS08440, CURI_RS06245, CURI_RS05000, CURI_RS08310, CURI_RS11820, CURI_RS06240, CURI_RS12930